A KEGG organism pathway
Organism: Capricornis sumatraensis (Sumatran serow) (Eukaryotes > Animals > Mammals > Artiodactyla)
Genes are placed on KEGG's reference pathway by orthology. The organism may not use every step.

Reactions:
epsilon-Caprolactone => 6-Hydroxyhexanoic acid. epsilon-Caprolactone + H2O <=> 6-Hydroxyhexanoic acid (R03751, EC 3.1.1.17). Catalysed by gluconolactonase: RGN (138070863).
6-Hydroxyhexanoic acid => Adipate semialdehyde. 6-Hydroxyhexanoic acid + NADP+ <=> Adipate semialdehyde + NADPH + H+ (R05231, EC 1.1.1.2). Catalysed by alcohol dehydrogenase (NADP+): AKR1A1 (138073311).
1-Hydroxymethylnaphthalene => 1-Naphthaldehyde. 1-Hydroxymethylnaphthalene + NAD+ <=> 1-Naphthaldehyde + NADH + H+ (R06917, EC 1.1.1.1). Catalysed by S-(hydroxymethyl)glutathione dehydrogenase / alcohol dehydrogenase: 138081741.
(2-Naphthyl)methanol => 2-Naphthaldehyde. (2-Naphthyl)methanol + NAD+ <=> 2-Naphthaldehyde + NADH + H+ (R06927, EC 1.1.1.1). Catalysed by S-(hydroxymethyl)glutathione dehydrogenase / alcohol dehydrogenase: 138081741.

The pathway described above: Degradation of aromatic compounds - Capricornis sumatraensis (Sumatran serow)
KEGG pathway csum01220
Class: Pathway map

Microorganisms are known to be capable of degrading diverse chemical substances including man-made chemicals in the environment that are mostly aromatic compounds. This diagram illustrates combination patterns of reaction modules for biodegradation of aromatic compounds, consisting of three main types of ring dihydroxylation modules, followed by meta- or ortho-cleavage modules, together with an optional preprocessing module for converting methyl group to carboxyl group on the aromatic ring.
